A KEGG organism pathway
Organism: Helicobacter pylori UM298 (Prokaryotes > Bacteria > Campylobacterota > Helicobacter)
Derived from the reference map by orthology, which does not show that the pathway is active here.

Reaction sequence 1
Step 1: D-Fructose 6-phosphate + D-Glyceraldehyde 3-phosphate <=> D-Erythrose 4-phosphate + D-Xylulose 5-phosphate (R01067, EC 2.2.1.1). Catalysed by transketolase: K748_02275.
Step 2: D-Erythrose 4-phosphate + D-Fructose 6-phosphate <=> Sedoheptulose 7-phosphate + D-Glyceraldehyde 3-phosphate. Sedoheptulose 7-phosphate + D-Glyceraldehyde 3-phosphate <=> D-Erythrose 4-phosphate + D-Fructose 6-phosphate (R08575, EC 2.2.1.2). Catalysed by transaldolase: K748_04855.
Step 3: Sedoheptulose 7-phosphate + D-Glyceraldehyde 3-phosphate <=> D-Ribose 5-phosphate + D-Xylulose 5-phosphate (R01641, EC 2.2.1.1). Catalysed by transketolase: K748_02275.
Step 4: D-Xylulose 5-phosphate <=> D-Ribulose 5-phosphate. D-Ribulose 5-phosphate <=> D-Xylulose 5-phosphate (R01529, EC 5.1.3.1). Catalysed by ribulose-phosphate 3-epimerase: K748_04565.
Step 5: D-Ribulose 5-phosphate <=> D-Ribose 5-phosphate. D-Ribose 5-phosphate <=> D-Ribulose 5-phosphate (R01056, EC 5.3.1.6). Catalysed by ribose 5-phosphate isomerase B: K748_00075.

Reaction sequence 2
Step 1: beta-D-Glucose 6-phosphate <=> D-Glucono-1,5-lactone 6-phosphate. beta-D-Glucose 6-phosphate + NADP+ <=> D-Glucono-1,5-lactone 6-phosphate + NADPH + H+ (R02736, EC 1.1.1.363, 1.1.1.49). Catalysed by glucose-6-phosphate 1-dehydrogenase: K748_06785.
Step 2: D-Glucono-1,5-lactone 6-phosphate <=> 6-Phospho-D-gluconate. D-Glucono-1,5-lactone 6-phosphate + H2O <=> 6-Phospho-D-gluconate (R02035, EC 3.1.1.31). Catalysed by 6-phosphogluconolactonase: K748_06780.
Step 3: 6-Phospho-D-gluconate <=> 2-Dehydro-3-deoxy-6-phospho-D-gluconate. 6-Phospho-D-gluconate <=> 2-Dehydro-3-deoxy-6-phospho-D-gluconate + H2O (R02036, EC 4.2.1.12). Catalysed by phosphogluconate dehydratase: K748_06790.
Step 4: 2-Dehydro-3-deoxy-6-phospho-D-gluconate <=> D-Glyceraldehyde 3-phosphate + Pyruvate (R05605, EC 4.1.2.14). Catalysed by 2-dehydro-3-deoxyphosphogluconate aldolase / (4S)-4-hydroxy-2-oxoglutarate aldolase: K748_06795.

Reaction sequence 3 (genes listed for only part of it)
Step 1: CO2 + D-Ribulose 1,5-bisphosphate <=> 3-Phospho-D-glycerate. Reaction R00024. No gene is listed for this step.
Step 2: 3-Phospho-D-glycerate <=> 3-Phospho-D-glyceroyl phosphate. ATP + 3-Phospho-D-glycerate <=> ADP + 3-Phospho-D-glyceroyl phosphate (R01512, EC 2.7.2.3). Catalysed by phosphoglycerate kinase: pgk (K748_03950).
Step 3: 3-Phospho-D-glyceroyl phosphate <=> D-Glyceraldehyde 3-phosphate. D-Glyceraldehyde 3-phosphate + Orthophosphate + NAD+ <=> 3-Phospho-D-glyceroyl phosphate + NADH + H+ (R01061, EC 1.2.1.12). Catalysed by glyceraldehyde 3-phosphate dehydrogenase (phosphorylating): K748_03955, K748_07565.
Step 4: D-Glyceraldehyde 3-phosphate <=> Glycerone phosphate (R01015, EC 5.3.1.1). Catalysed by triosephosphate isomerase (TIM): K748_03135.
Step 5: D-Glyceraldehyde 3-phosphate + Glycerone phosphate <=> D-Fructose 1,6-bisphosphate. D-Fructose 1,6-bisphosphate <=> Glycerone phosphate + D-Glyceraldehyde 3-phosphate (R01068, EC 4.1.2.13). Catalysed by fructose-bisphosphate aldolase, class II: kbaY (K748_03225).
Step 6: D-Fructose 1,6-bisphosphate <=> D-Fructose 6-phosphate. D-Fructose 1,6-bisphosphate + H2O <=> D-Fructose 6-phosphate + Orthophosphate (R00762, EC 3.1.3.11). Catalysed by fructose-1,6-bisphosphatase I: K748_04560.
Step 7: D-Fructose 6-phosphate + D-Glyceraldehyde 3-phosphate <=> D-Erythrose 4-phosphate + D-Xylulose 5-phosphate. Reaction R01067 (K748_02275), as in step 1 of reaction sequence 1.
Step 8: D-Erythrose 4-phosphate + Glycerone phosphate <=> Sedoheptulose 1,7-bisphosphate. Sedoheptulose 1,7-bisphosphate <=> Glycerone phosphate + D-Erythrose 4-phosphate (R01829, EC 4.1.2.13). Catalysed by fructose-bisphosphate aldolase, class II: kbaY.
Step 9: From the product of step 7: D-Erythrose 4-phosphate + D-Fructose 6-phosphate <=> Sedoheptulose 7-phosphate + D-Glyceraldehyde 3-phosphate. Reaction R08575 (K748_04855), as in step 2 of reaction sequence 1.
Step 10: From the product of step 8: Sedoheptulose 1,7-bisphosphate <=> Sedoheptulose 7-phosphate. Reaction R01845. No gene is listed for this step.
Step 11: Sedoheptulose 7-phosphate + D-Glyceraldehyde 3-phosphate <=> D-Ribose 5-phosphate + D-Xylulose 5-phosphate. Reaction R01641 (K748_02275), as in step 3 of reaction sequence 1.
Step 12: D-Ribose 5-phosphate <=> D-Ribulose 5-phosphate. Reaction R01056 (K748_00075), as in step 5 of reaction sequence 1.
Step 13: From the product of step 11: D-Xylulose 5-phosphate <=> D-Ribulose 5-phosphate. Reaction R01529 (K748_04565), as in step 4 of reaction sequence 1.
Step 14: D-Ribulose 5-phosphate <=> D-Ribulose 1,5-bisphosphate. Reaction R01523. No gene is listed for this step.

Reaction sequence 4 (genes listed for only part of it)
Step 1: beta-D-Glucose 6-phosphate <=> D-Glucono-1,5-lactone 6-phosphate. Reaction R02736 (K748_06785), as in step 1 of reaction sequence 2. Alternatively: beta-D-Glucose 6-phosphate + NAD+ <=> D-Glucono-1,5-lactone 6-phosphate + NADH + H+ (R10907, EC 1.1.1.363). Catalysed by glucose-6-phosphate 1-dehydrogenase: K748_06785.
Step 2: D-Glucono-1,5-lactone 6-phosphate <=> 6-Phospho-D-gluconate. Reaction R02035 (K748_06780), as in step 2 of reaction sequence 2.
Step 3: 6-Phospho-D-gluconate <=> D-Ribulose 5-phosphate. Reaction R01528 or R10221. No gene is listed for this step.
Step 4: D-Ribulose 5-phosphate <=> D-Xylulose 5-phosphate. Reaction R01529 (K748_04565), as in step 4 of reaction sequence 1.
Step 5: From the product of step 3: D-Ribulose 5-phosphate <=> D-Ribose 5-phosphate. Reaction R01056 (K748_00075), as in step 5 of reaction sequence 1.
Step 6: D-Ribose 5-phosphate + D-Xylulose 5-phosphate <=> Sedoheptulose 7-phosphate + D-Glyceraldehyde 3-phosphate. Reaction R01641 (K748_02275), as in step 3 of reaction sequence 1.
Step 7: Sedoheptulose 7-phosphate + D-Glyceraldehyde 3-phosphate <=> D-Erythrose 4-phosphate + D-Fructose 6-phosphate. Reaction R08575 (K748_04855), as in step 2 of reaction sequence 1.
Step 8: D-Erythrose 4-phosphate + D-Xylulose 5-phosphate <=> D-Fructose 6-phosphate + D-Glyceraldehyde 3-phosphate. Reaction R01067 (K748_02275), as in step 1 of reaction sequence 1.
Step 9: D-Fructose 6-phosphate <=> alpha-D-Glucose 6-phosphate. alpha-D-Glucose 6-phosphate <=> D-Fructose 6-phosphate (R13199, EC 5.3.1.9). Catalysed by glucose-6-phosphate isomerase: pgi (K748_06445).
Step 10: alpha-D-Glucose 6-phosphate <=> beta-D-Glucose 6-phosphate (R02739, EC 5.3.1.9). Catalysed by glucose-6-phosphate isomerase: pgi.

Reaction sequence 5 (genes listed for only part of it)
Step 1: Acetyl-CoA <=> Pyruvate. 2 Reduced ferredoxin + Acetyl-CoA + CO2 + 2 H+ <=> 2 Oxidized ferredoxin + Pyruvate + CoA (R01196, EC 1.2.7.1, 1.2.7.11). Catalysed by pyruvate ferredoxin oxidoreductase delta subunit: porD (K748_06740); 2-oxoglutarate/2-oxoacid ferredoxin oxidoreductase subunit alpha: K748_00155; 2-oxoglutarate/2-oxoacid ferredoxin oxidoreductase subunit beta: K748_00160. Alternatively: Pyruvate + CoA + Oxidized flavodoxin <=> Acetyl-CoA + CO2 + Reduced flavodoxin (R10866, EC 1.2.8.1). Catalysed by pyruvate synthase (flavodoxin) subunit A: K748_06735; pyruvate synthase (flavodoxin) subunit B: K748_06730; pyruvate synthase (flavodoxin) subunit C: porC (K748_06745); pyruvate synthase (flavodoxin) subunit D: porD.
Step 2: Pyruvate <=> Phosphoenolpyruvate. ATP + Pyruvate + H2O <=> AMP + Phosphoenolpyruvate + Orthophosphate (R00199, EC 2.7.9.2). Catalysed by pyruvate, water dikinase: K748_03650.
Step 3: Phosphoenolpyruvate <=> Oxaloacetate. Reaction R00345. No gene is listed for this step.
Step 4: Oxaloacetate <=> (S)-Malate. Reaction R00342. No gene is listed for this step.
Step 5: (S)-Malate <=> Fumarate. (S)-Malate <=> Fumarate + H2O (R01082, EC 4.2.1.2). Catalysed by fumarate hydratase, class II: fumC (K748_05580).
Step 6: Fumarate <=> Succinate. Quinone + Succinate <=> Hydroquinone + Fumarate (R02164, EC 1.3.5.1). Catalysed by succinate dehydrogenase flavoprotein subunit: K748_03145; succinate dehydrogenase iron-sulfur subunit: frdB (K748_03150); succinate dehydrogenase subunit C: K748_03140.
Step 7: Succinate <=> Succinyl-CoA. Reaction R00405. No gene is listed for this step.
Step 8: Succinyl-CoA <=> 2-Oxoglutarate. 2 Reduced ferredoxin + Succinyl-CoA + CO2 + 2 H+ <=> 2 Oxidized ferredoxin + 2-Oxoglutarate + CoA (R01197, EC 1.2.7.11, 1.2.7.3). Catalysed by 2-oxoglutarate/2-oxoacid ferredoxin oxidoreductase subunit alpha: K748_00155; 2-oxoglutarate/2-oxoacid ferredoxin oxidoreductase subunit beta: K748_00160; 2-oxoglutarate ferredoxin oxidoreductase subunit delta: K748_00150; 2-oxoglutarate ferredoxin oxidoreductase subunit gamma: oorC (K748_00165).
Step 9: 2-Oxoglutarate <=> Isocitrate. Isocitrate + NADP+ <=> 2-Oxoglutarate + CO2 + NADPH + H+ (R00267, EC 1.1.1.42). Catalysed by isocitrate dehydrogenase: K748_05380.
Step 10: Isocitrate <=> cis-Aconitate. Isocitrate <=> cis-Aconitate + H2O (R01900, EC 4.2.1.3). Catalysed by aconitate hydratase 2 / 2-methylisocitrate dehydratase: K748_01175.
Step 11: cis-Aconitate <=> Citrate. Citrate <=> cis-Aconitate + H2O (R01325, EC 4.2.1.3). Catalysed by aconitate hydratase 2 / 2-methylisocitrate dehydratase: K748_01175.
Step 12: Citrate <=> (3S)-Citryl-CoA. Reaction R01322. No gene is listed for this step.
Step 13: (3S)-Citryl-CoA <=> Oxaloacetate + Acetyl-CoA. Reaction R00354. No gene is listed for this step.

Further reactions
Acetyl-CoA <=> Malonyl-CoA. ATP + Acetyl-CoA + HCO3- <=> ADP + Orthophosphate + Malonyl-CoA (R00742, EC 6.4.1.2). Catalysed by acetyl-CoA carboxylase, biotin carboxylase subunit: K748_06875; acetyl-CoA carboxylase carboxyl transferase subunit alpha: K748_08105; acetyl-CoA carboxylase carboxyl transferase subunit beta: K748_07380; acetyl-CoA carboxylase biotin carboxyl carrier protein: K748_06880.
Acetoacetyl-CoA <=> Acetyl-CoA. 2 Acetyl-CoA <=> CoA + Acetoacetyl-CoA (R00238, EC 2.3.1.9). Catalysed by acetyl-CoA C-acetyltransferase: K748_00640.
2-Hydroxymuconate <=> gamma-Oxalocrotonate (R03966, EC 5.3.2.6). Catalysed by 4-oxalocrotonate tautomerase: K748_07550.
2-Hydroxy-5-methyl-cis,cis-muconate <=> 2-Oxo-5-methyl-cis-muconate (R05389, EC 5.3.2.6). Catalysed by 4-oxalocrotonate tautomerase: K748_07550.
Oxaloacetate + Acetyl-CoA <=> Citrate. Citrate + CoA <=> Acetyl-CoA + H2O + Oxaloacetate (R00351, EC 2.3.3.1). Catalysed by citrate synthase: K748_05375.
Isocitrate <=> Oxalosuccinate. Isocitrate + NADP+ <=> Oxalosuccinate + NADPH + H+ (R01899, EC 1.1.1.42). Catalysed by isocitrate dehydrogenase: K748_05380.
Oxalosuccinate <=> 2-Oxoglutarate. Oxalosuccinate <=> 2-Oxoglutarate + CO2 (R00268, EC 1.1.1.42). Catalysed by isocitrate dehydrogenase: K748_05380.
2-Oxoglutarate <=> L-Glutamate. L-Glutamate + NADP+ + H2O <=> 2-Oxoglutarate + Ammonia + NADPH + H+ (R00248, EC 1.4.1.4). Catalysed by glutamate dehydrogenase (NADP+): K748_06925.
Glycine <=> L-Serine. 5,10-Methylenetetrahydrofolate + Glycine + H2O <=> Tetrahydrofolate + L-Serine (R00945, EC 2.1.2.1). Catalysed by glycine hydroxymethyltransferase: glyA (K748_03190).
2-Phospho-D-glycerate <=> Phosphoenolpyruvate. 2-Phospho-D-glycerate <=> Phosphoenolpyruvate + H2O (R00658, EC 4.2.1.11). Catalysed by enolase 1/2/3: eno (K748_03330).
Acetyl phosphate <=> Acetyl-CoA. Acetyl-CoA + Orthophosphate <=> CoA + Acetyl phosphate (R00230, EC 2.3.1.8). Catalysed by phosphate acetyltransferase: K748_07640.
Acetate <=> Acetyl-CoA. ATP + Acetate + CoA <=> AMP + Diphosphate + Acetyl-CoA (R00235, EC 6.2.1.1). Catalysed by acetyl-CoA synthetase: K748_02045.
10-Formyltetrahydrofolate <=> 5,10-Methenyltetrahydrofolate. 5,10-Methenyltetrahydrofolate + H2O <=> 10-Formyltetrahydrofolate + H+ (R01655, EC 3.5.4.9). Catalysed by methylenetetrahydrofolate dehydrogenase (NADP+) / methenyltetrahydrofolate cyclohydrolase: K748_00090.
5,10-Methenyltetrahydrofolate <=> 5,10-Methylenetetrahydrofolate. 5,10-Methylenetetrahydrofolate + NADP+ <=> 5,10-Methenyltetrahydrofolate + NADPH (R01220, EC 1.5.1.5). Catalysed by methylenetetrahydrofolate dehydrogenase (NADP+) / methenyltetrahydrofolate cyclohydrolase: K748_00090.
L-Aspartate <=> 4-Phospho-L-aspartate. ATP + L-Aspartate <=> ADP + 4-Phospho-L-aspartate (R00480, EC 2.7.2.4). Catalysed by aspartate kinase: K748_06060.
4-Phospho-L-aspartate <=> L-Aspartate 4-semialdehyde. L-Aspartate 4-semialdehyde + Orthophosphate + NADP+ <=> 4-Phospho-L-aspartate + NADPH + H+ (R02291, EC 1.2.1.11). Catalysed by aspartate-semialdehyde dehydrogenase: K748_06295.
(Z)-But-2-ene-1,2,3-tricarboxylate <=> (2S,3R)-3-Hydroxybutane-1,2,3-tricarboxylate. (2S,3R)-3-Hydroxybutane-1,2,3-tricarboxylate <=> (Z)-But-2-ene-1,2,3-tricarboxylate + H2O (R04425, EC 4.2.1.99). Catalysed by aconitate hydratase 2 / 2-methylisocitrate dehydratase: K748_01175.
(S)-Malate <=> Oxaloacetate. (S)-Malate + Quinone <=> Oxaloacetate + Hydroquinone (R00361, EC 1.1.5.4). Catalysed by malate dehydrogenase (quinone): K748_03730.
Glycolate <=> Glyoxylate. Glycolate + Oxygen <=> Glyoxylate + Hydrogen peroxide (R00475, EC 1.1.3.15). Catalysed by glycolate dehydrogenase FAD-linked subunit: K748_07855.
Glycolate <=> Glyoxylate. Glycolate + Acceptor <=> Glyoxylate + Reduced acceptor (R00476, EC 1.1.99.14). Catalysed by glycolate dehydrogenase FAD-linked subunit: K748_07855.
L-Glutamate <=> L-Glutamyl-tRNA(Glu). tRNA(Glu) + L-Glutamate + ATP <=> L-Glutamyl-tRNA(Glu) + Diphosphate + AMP (R05578, EC 6.1.1.17). Catalysed by glutamyl-tRNA synthetase: K748_01775.
L-Glutamyl-tRNA(Glu) <=> (S)-4-Amino-5-oxopentanoate. L-Glutamyl-tRNA(Glu) + NADPH + H+ <=> (S)-4-Amino-5-oxopentanoate + tRNA(Glu) + NADP+ (R04109, EC 1.2.1.70). Catalysed by glutamyl-tRNA reductase: K748_02880.
(S)-4-Amino-5-oxopentanoate <=> 5-Aminolevulinate. 5-Aminolevulinate <=> (S)-4-Amino-5-oxopentanoate (R02272, EC 5.4.3.8). Catalysed by glutamate-1-semialdehyde 2,1-aminomutase: K748_02545.
5-Aminolevulinate <=> Porphobilinogen. 2 5-Aminolevulinate <=> Porphobilinogen + 2 H2O (R00036, EC 4.2.1.24). Catalysed by porphobilinogen synthase: K748_03285.
Porphobilinogen <=> Hydroxymethylbilane. 4 Porphobilinogen + H2O <=> Hydroxymethylbilane + 4 Ammonia (R00084, EC 2.5.1.61). Catalysed by hydroxymethylbilane synthase: hemC (K748_02890).
Hydroxymethylbilane <=> Uroporphyrinogen III. Hydroxymethylbilane <=> Uroporphyrinogen III + H2O (R03165, EC 4.2.1.75). Catalysed by uroporphyrinogen-III synthase: K748_06090.
3-Phospho-D-glycerate <=> 3-Phosphonooxypyruvate. 3-Phospho-D-glycerate + NAD+ <=> 3-Phosphonooxypyruvate + NADH + H+ (R01513, EC 1.1.1.95). Catalysed by D-3-phosphoglycerate dehydrogenase / 2-oxoglutarate reductase: K748_07010.
D-Ribose 5-phosphate <=> 5-Phospho-alpha-D-ribose 1-diphosphate. ATP + D-Ribose 5-phosphate <=> AMP + 5-Phospho-alpha-D-ribose 1-diphosphate (R01049, EC 2.7.6.1). Catalysed by ribose-phosphate pyrophosphokinase: K748_00975.
L-Serine <=> O-Acetyl-L-serine. L-Serine + Acetyl-CoA <=> O-Acetyl-L-serine + CoA (R00586, EC 2.3.1.30). Catalysed by serine O-acetyltransferase: K748_06165.
Hydrogen sulfide + O-Acetyl-L-serine <=> Acetate + L-Cysteine. O-Acetyl-L-serine + Hydrogen sulfide <=> L-Cysteine + Acetate (R00897, EC 2.5.1.47). Catalysed by cysteine synthase: K748_03595.
L-Serine <=> 5,10-Methylenetetrahydromethanopterin. L-Serine + 5,6,7,8-Tetrahydromethanopterin <=> 5,10-Methylenetetrahydromethanopterin + Glycine + H2O (R09099, EC 2.1.2.1). Catalysed by glycine hydroxymethyltransferase: glyA.
2-Phospho-D-glycerate <=> 3-Phospho-D-glycerate (R01518, EC 5.4.2.12). Catalysed by 2,3-bisphosphoglycerate-independent phosphoglycerate mutase: K748_07250.
alpha-D-Glucose 6-phosphate <=> beta-D-Fructose 6-phosphate (R02740, EC 5.3.1.9). Catalysed by glucose-6-phosphate isomerase: pgi.
4-Hydroxybenzoate <=> Phenol. 4-Hydroxybenzoate <=> Phenol + CO2 (R01238, EC 4.1.1.61). Catalysed by flavin prenyltransferase: K748_04950.
L-Aspartate 4-semialdehyde <=> (2S,4S)-4-Hydroxy-2,3,4,5-tetrahydrodipicolinate. L-Aspartate 4-semialdehyde + Pyruvate <=> (2S,4S)-4-Hydroxy-2,3,4,5-tetrahydrodipicolinate + H2O (R10147, EC 4.3.3.7). Catalysed by 4-hydroxy-tetrahydrodipicolinate synthase: K748_01875.
Urea <=> HCO3- + Ammonia. Urea + 2 H2O <=> HCO3- + 2 Ammonia (R13420, EC 3.5.1.5). Catalysed by urease subunit alpha: ureC (K748_03815); urease subunit gamma/beta: K748_03810.
Ammonia <=> L-Glutamine. ATP + L-Glutamate + Ammonia <=> ADP + Orthophosphate + L-Glutamine (R00253, EC 6.3.1.2). Catalysed by glutamine synthetase: K748_07870.
Acrylic acid <=> Acrylamide. Acrylic acid + Ammonia <=> Acrylamide + H2O (R05551, EC 3.5.1.4). Catalysed by amidase: amiE (K748_02605).
D-Glucose 1-phosphate <=> UDP-glucose. UTP + D-Glucose 1-phosphate <=> Diphosphate + UDP-glucose (R00289, EC 2.7.7.9). Catalysed by UTP--glucose-1-phosphate uridylyltransferase: K748_00445.
O-Phospho-L-serine <=> L-Serine. O-Phospho-L-serine + H2O <=> L-Serine + Orthophosphate (R00582, EC 3.1.3.3). Catalysed by phosphoserine phosphatase: K748_00475.
Ethanol <=> Acetaldehyde. Ethanol + NADP+ <=> Acetaldehyde + NADPH + H+ (R00746, EC 1.1.1.2). Catalysed by alcohol dehydrogenase (NADP+): K748_06770.
D-Fructose 1-phosphate <=> Glycerone phosphate. D-Fructose 1-phosphate <=> Glycerone phosphate + D-Glyceraldehyde (R02568, EC 4.1.2.13). Catalysed by fructose-bisphosphate aldolase, class II: kbaY.
beta-D-Glucose <=> beta-D-Glucose 6-phosphate. ATP + beta-D-Glucose <=> ADP + beta-D-Glucose 6-phosphate (R01600, EC 2.7.1.2). Catalysed by glucokinase: K748_06775.
alpha-D-Glucose <=> alpha-D-Glucose 6-phosphate. ATP + alpha-D-Glucose <=> ADP + alpha-D-Glucose 6-phosphate (R01786, EC 2.7.1.2). Catalysed by glucokinase: K748_06775.
D-Glucose 1-phosphate <=> alpha-D-Glucose 6-phosphate (R00959, EC 5.4.2.2). Catalysed by phosphomannomutase / phosphoglucomutase: K748_05820.
L-Homoserine <=> O-Phospho-L-homoserine. ATP + L-Homoserine <=> ADP + O-Phospho-L-homoserine (R01771, EC 2.7.1.39). Catalysed by homoserine kinase: K748_02070.
O-Phospho-L-homoserine <=> L-Threonine. O-Phospho-L-homoserine + H2O <=> L-Threonine + Orthophosphate (R01466, EC 4.2.3.1). Catalysed by threonine synthase: K748_03545.
L-Homoserine <=> L-Aspartate 4-semialdehyde. L-Homoserine + NAD+ <=> L-Aspartate 4-semialdehyde + NADH + H+ (R01773, EC 1.1.1.3). Catalysed by homoserine dehydrogenase: K748_01415.
L-Homoserine <=> L-Aspartate 4-semialdehyde. L-Homoserine + NADP+ <=> L-Aspartate 4-semialdehyde + NADPH + H+ (R01775, EC 1.1.1.3). Catalysed by homoserine dehydrogenase: K748_01415.
N-Succinyl-LL-2,6-diaminoheptanedioate <=> LL-2,6-Diaminoheptanedioate. N-Succinyl-LL-2,6-diaminoheptanedioate + H2O <=> Succinate + LL-2,6-Diaminoheptanedioate (R02734, EC 3.5.1.18). Catalysed by succinyl-diaminopimelate desuccinylase: K748_03035.
LL-2,6-Diaminoheptanedioate <=> meso-2,6-Diaminoheptanedioate (R02735, EC 5.1.1.7). Catalysed by diaminopimelate epimerase: K748_08525.
meso-2,6-Diaminoheptanedioate <=> L-Lysine. meso-2,6-Diaminoheptanedioate <=> L-Lysine + CO2 (R00451, EC 4.1.1.20). Catalysed by diaminopimelate decarboxylase: K748_02625.
L-Fuculose 1-phosphate <=> (S)-Lactaldehyde + Glycerone phosphate. L-Fuculose 1-phosphate <=> Glycerone phosphate + (S)-Lactaldehyde (R02262, EC 4.1.2.17). Catalysed by L-fuculose-phosphate aldolase: K748_03615.
D-Allose 6-phosphate <=> D-Allulose 6-phosphate (R09030, EC 5.3.1.6). Catalysed by ribose 5-phosphate isomerase B: K748_00075.
2,3,4,5-Tetrahydrodipicolinate <=> (2S,4S)-4-Hydroxy-2,3,4,5-tetrahydrodipicolinate. 2,3,4,5-Tetrahydrodipicolinate + NAD+ + H2O <=> (2S,4S)-4-Hydroxy-2,3,4,5-tetrahydrodipicolinate + NADH + H+ (R04198, EC 1.17.1.8). Catalysed by 4-hydroxy-tetrahydrodipicolinate reductase: K748_07860.
2,3,4,5-Tetrahydrodipicolinate <=> (2S,4S)-4-Hydroxy-2,3,4,5-tetrahydrodipicolinate. 2,3,4,5-Tetrahydrodipicolinate + NADP+ + H2O <=> (2S,4S)-4-Hydroxy-2,3,4,5-tetrahydrodipicolinate + NADPH + H+ (R04199, EC 1.17.1.8). Catalysed by 4-hydroxy-tetrahydrodipicolinate reductase: K748_07860.
2,3,4,5-Tetrahydrodipicolinate <=> N-Succinyl-2-L-amino-6-oxoheptanedioate. Succinyl-CoA + 2,3,4,5-Tetrahydrodipicolinate + H2O <=> CoA + N-Succinyl-2-L-amino-6-oxoheptanedioate (R04365, EC 2.3.1.117). Catalysed by 2,3,4,5-tetrahydropyridine-2,6-dicarboxylate N-succinyltransferase: K748_00340.
2-Phenylacetamide <=> Phenylacetic acid. 2-Phenylacetamide + H2O <=> Phenylacetic acid + Ammonia (R02540, EC 3.5.1.4). Catalysed by amidase: amiE.
Benzamide <=> Benzoate. Benzamide + H2O <=> Benzoate + Ammonia (R05590, EC 3.5.1.4). Catalysed by amidase: amiE.
2,4-Diamino-6-nitrotoluene <=> 2,4-Diamino-6-hydroxylaminotoluene (R08034, EC 1.2.7.1). Catalysed by pyruvate ferredoxin oxidoreductase delta subunit: porD.

Name of this pathway: Microbial metabolism in diverse environments - Helicobacter pylori UM298
KEGG pathway hem01120
Class: Pathway map

Modules complete in this genome
Pentose phosphate pathway, non-oxidative phase, fructose-6P => ribose-5P (M00007)
Entner-Doudoroff pathway, glucose-6P => glyceraldehyde-3P + pyruvate (M00008)
